Cardiolipin Biosynthesis CL(16:0/20:4(5Z,8Z,11Z,14Z)/16:1(9Z)/16:1(9Z)) (SMP0077506, PW078522)

Organism: Bos taurus
Category: Metabolite Pathway / Metabolic
Propagated by homology from SMP0027309

Summary:
Cardiolipin (CL) is an important component of the inner mitochondrial membrane where it constitutes about 20% of the total lipid composition. It is essential for the optimal function of numerous enzymes that are involved in mitochondrial energy metabolism. (Wikipedia) Cardiolipin biosynthesis occurs mainly in the mitochondria, but there also exists an alternative synthesis route for CDP-diacylglycerol that takes place in the endoplasmic reticulum. This second route may supplement this pathway. All membrane-localized enzymes are coloured dark green in the image. First, dihydroxyacetone phosphate (or glycerone phosphate) from glycolysis is used by the cytosolic enzyme glycerol-3-phosphate dehydrogenase [NAD(+)] to synthesize sn-glycerol 3-phosphate. Second, the mitochondrial outer membrane enzyme glycerol-3-phosphate acyltransferase esterifies an acyl-group to the sn-1 position of sn-glycerol 3-phosphate to form 1-acyl-sn-glycerol 3-phosphate (lysophosphatidic acid or LPA). Third, the enzyme 1-acyl-sn-glycerol-3-phosphate acyltransferase converts LPA into phosphatidic acid (PA or 1,2-diacyl-sn-glycerol 3-phosphate) by esterifying an acyl-group to the sn-2 position of the glycerol backbone. PA is then transferred to the inner mitochondrial membrane to continue cardiolipin synthesis. Fourth, magnesium-dependent phosphatidate cytidylyltransferase catalyzes the conversion of PA into CDP-diacylglycerol. Fifth, CDP-diacylglycerol--glycerol-3-phosphate 3-phosphatidyltransferase synthesizes phosphatidylglycerophosphate (PGP). Sixth, phosphatidylglycerophosphatase and protein-tyrosine phosphatase dephosphorylates PGP to form phosphatidylglycerol (PG). Last, cardiolipin synthase catalyzes the synthesis of cardiolipin by transferring a phosphatidyl group from a second CDP-diacylglycerol to PG. It requires a divalent metal cation cofactor.

Steps:
1. NADH + Dihydroxyacetone phosphate + Hydrogen Ion => NAD + Glycerol 3-phosphate; enzyme: Glycerol-3-phosphate dehydrogenase [NAD(+)], cytoplasmic (GPD1)
2. Palmityl-CoA + Glycerol 3-phosphate => Coenzyme A + LPA(16:0/0:0); enzyme: Dihydroxyacetone phosphate acyltransferase (GNPAT)
3. Arachidonyl-CoA + LPA(16:0/0:0) => Coenzyme A + PA(16:0/20:4(5Z,8Z,11Z,14Z)); enzyme: 1-acyl-sn-glycerol-3-phosphate acyltransferase delta (AGPAT4)
4. Transport: PA(16:0/20:4(5Z,8Z,11Z,14Z)) [Mitochondrial Outer Membrane] => PA(16:0/20:4(5Z,8Z,11Z,14Z)) [Mitochondrial Inner Membrane]
5. Cytidine triphosphate + PA(16:0/20:4(5Z,8Z,11Z,14Z)) => CDP-DG(16:0/20:4(5Z,8Z,11Z,14Z)) + Pyrophosphate; enzyme: Phosphatidate cytidylyltransferase 2 (CDS2); EC 2.7.7.41
6. CDP-DG(16:0/20:4(5Z,8Z,11Z,14Z)) + Glycerol 3-phosphate => Cytidine monophosphate + PGP(16:0/20:4(5Z,8Z,11Z,14Z)); enzyme: CDP-diacylglycerol--glycerol-3-phosphate 3-phosphatidyltransferase, mitochondrial (PGS1); EC 2.7.8.5
7. Water + PGP(16:0/20:4(5Z,8Z,11Z,14Z)) => PG(16:0/20:4(5Z,8Z,11Z,14Z)) + Phosphate; enzyme: Protein tyrosine phosphatase, mitochondrial 1 (PTPMT1)
8. PG(16:0/20:4(5Z,8Z,11Z,14Z)) + CDP-DG(16:1(9Z)/16:1(9Z)) => CL(16:0/20:4(5Z,8Z,11Z,14Z)/16:1(9Z)/16:1(9Z)) + Cytidine monophosphate; enzyme: CRLS1 protein (CRLS1)

Linked pathways:
Glycolysis via Dihydroxyacetone phosphate

Proteins:
Glycerol-3-phosphate dehydrogenase [NAD(+)], cytoplasmic (GPD1, Q5EA88); Phosphatidate cytidylyltransferase 2 (CDS2, A0JNC1); Dihydroxyacetone phosphate acyltransferase (GNPAT, A4IF87); CDP-diacylglycerol--glycerol-3-phosphate 3-phosphatidyltransferase, mitochondrial (PGS1, Q2KJ28); CRLS1 protein (CRLS1, A5PJS7); Protein tyrosine phosphatase, mitochondrial 1 (PTPMT1, Q2NKZ7); 1-acyl-sn-glycerol-3-phosphate acyltransferase delta (AGPAT4, Q5E9R2)

Metabolites:
Arachidonyl-CoA; CDP-DG(16:0/20:4(5Z,8Z,11Z,14Z)); CDP-DG(16:1(9Z)/16:1(9Z)); CL(16:0/20:4(5Z,8Z,11Z,14Z)/16:1(9Z)/16:1(9Z)); Coenzyme A; Cytidine monophosphate; Cytidine triphosphate; Dihydroxyacetone phosphate; Glycerol 3-phosphate; Hydrogen Ion; LPA(16:0/0:0); NAD; NADH; PA(16:0/20:4(5Z,8Z,11Z,14Z)); PG(16:0/20:4(5Z,8Z,11Z,14Z)); PGP(16:0/20:4(5Z,8Z,11Z,14Z)); Palmityl-CoA; Phosphate; Pyrophosphate; Water

References:
PMID 22409430, PMID 16305752, PMID 19393038